Urea cycle in Staphylococcus aureus M0586
Subsystem of AGORA2 Staphylococcus aureus M0586, a genome-scale metabolic model of Staphylococcus aureus M0586, version 2.01. It holds 6 reactions and 7 genes.

reaction | equation | compartment | EC | gene rule | PMID
N-acetylglutamate synthase | Acetyl-CoA + L-glutamate => N-acetyl-L-glutamate(2-) + CoA + H+ | cytosol | 2.3.1.1 | 1158538.3.851_19_1.peg or 1158538.3.851_19_1.peg | -
Acetylornithine deacetylase, reversible | N(2)-acetyl-L-ornithine + H2O <=> Acetate + Ornithine | cytosol | 3.5.1.14, 3.5.1.16 | 1158538.3.1501_8.peg or 1158538.3.853.peg | -
ornithine carbamoyltransferase | Carbamoyl phosphate + Ornithine <=> L-citrulline + H+ + phosphate | cytosol | 2.1.3.3 | 1158538.3.1760_21.peg or 1158538.3.597_21.peg | -
N-acetyl-g-glutamyl-phosphate reductase | 2-acetamido-5-oxopentanoate + NADP+ + phosphate <=> N-acetyl-L-gamma-glutamyl phosphate(3-) + H+ + NADPH | cytosol | 1.2.1.38 | 1158538.3.850.peg | -
Arginase | L-arginine + H2O => Ornithine + Urea | cytosol | 3.5.3.1 | UIO_RS04770 | -
Spermidine Synthase | S-Adenosylmethioninamine + Putrescine => 5-Methylthioadenosine + H+ + Spermidine | cytosol | 2.5.1.16 | - | -